Biotin metabolism in Staphylococcus aureus HI049B
Subsystem of AGORA2 Staphylococcus aureus HI049B, a genome-scale metabolic model of Staphylococcus aureus HI049B, version 2.01. It holds 5 reactions and 6 genes.

1. 8-amino-7-oxononanoate synthase (AOXSr), EC 2.3.1.47
   L-alanine + proton + Pimeloyl-CoA <-> 8-Amino-7-oxononanoate + Carbon dioxide + Coenzyme A  (cytosol)
   MetaNetX MNXR733

2. adenosylmethionine-8-amino-7-oxononanoate transaminase (AMAOTr), EC 2.6.1.62
   8-Amino-7-oxononanoate + S-Adenosyl-L-methionine <-> S-Adenosyl-4-methylthio-2-oxobutanoate + 7,8-Diaminononanoate  (cytosol)
   Genes: 1156996.3.1908.peg
   MetaNetX MNXR700

3. dethiobiotin synthase (DBTS), EC 6.3.3.3
   ATP + Carbon dioxide + 7,8-Diaminononanoate -> ADP + Dethiobiotin + 3 proton + hydrogenphosphate  (cytosol)
   Genes: 1156996.3.1909.peg
   MetaNetX MNXR1455

4. Biotin synthase (BTS4), EC 2.8.1.6
   S-Adenosyl-L-methionine + Dethiobiotin + Sulfur -> Biotin + 5-Deoxyadenosine + proton + L-methionine  (cytosol)
   Genes: 1156996.3.1907.peg
   MetaNetX MNXR81823

5. biotin-carboxyl-carrier-protein:carbon-dioxide ligase (ADP-forming) (BTNCLi)
   Holocarboxylase (biotin covalent bound to Lys residue of apoC) + ATP + Bicarbonate -> ADP + Carboxybiotin-carboxyl-carrier protein + proton + hydrogenphosphate  (cytosol)
   Genes: SUW_RS09260 and SUW_RS08610 and unknown gene and SUW_RS09255